AGORA2 Helicobacter pylori Hp H 9: Pyrimidine catabolism
Organism: Helicobacter pylori Hp H 9
7 reactions and 6 genes.
Reactions are grouped by the subsystem they have in other AGORA2 strains.

1. ATP:2-deoxy-5-hydroxymethylcytidine-5-diphosphate phosphotransferase
   2-Deoxy-5-hydroxymethylcytidine-5-diphosphate + ATP <-> 2-Deoxy-5-hydroxymethylcytidine-5-triphosphate + ADP  (cytoplasm)
   Genes: WP_000813727.1

2. Cytidine Deaminase, EC 3.5.4.5
   Cytidine + H2O + H+ -> Ammonium + Uridine  (cytoplasm)
   Genes: AYS65_RS02690

3. Deoxycytidine Deaminase, EC 3.5.4.5
   Deoxycytidine + H2O + H+ -> Deoxyuridine + Ammonium  (cytoplasm)
   Genes: AYS65_RS02690

4. DUTP Diphosphatase, EC 3.6.1.-, 3.6.1.23, 3.6.1.9
   dUTP + H2O -> dUMP + H+ + Diphosphate  (cytoplasm)
   Genes: AYS65_RS04500 or WP_000694178.1

5. 5-Nucleotidase (dUMP), EC 3.1.3.5, 3.1.3.89
   dUMP + H2O -> Deoxyuridine + phosphate  (cytoplasm)
   Genes: AYS65_RS04800

6. 5, 6-Dihydrouracil:NAD+ Oxidoreductase, EC 1.3.1.1
   5,6-dihydrouracil + NAD+ -> H+ + NADH + uracil  (cytoplasm)
   Genes: WP_000643497.1

7. 5, 6-Dihydrothymine:NAD+ Oxidoreductase, EC 1.3.1.1
   H+ + NADH + Thymine -> 5,6-dihydrothymine + NAD+  (cytoplasm)
   Genes: WP_000643497.1

Genes: WP_000813727.1, AYS65_RS02690, AYS65_RS04500, WP_000694178.1, AYS65_RS04800, WP_000643497.1